Generated by homology with MetaCyc database (JunGeng/Microbiota-D3): CDP-diacylglycerol biosynthesis III
Organism: Pseudocoprococcus catus
3 reactions and 3 genes.

1. glycerol-3-phosphate dehydrogenase, EC 1.1.1.94
   glycerone phosphate + NADH-P-OR-NOP + H+ => sn-glycerol 3-phosphate + NAD(P)+  (system)
   Genes: WP_117528136.1

2. phosphatidate cytidylyltransferase;CTP:phosphatidate cytidyltransferase;CDP-diacylglycerol synthase, EC 2.7.7.41
   CTP + 1-acyl-2-hexadecenoyl-sn-glycero-3-phosphate + H+ => CDP-DAG + diphosphate  (system)
   Genes: WP_117528808.1

3. phosphate acyltransferase
   Acyl-[acyl-carrier protein] + phosphate <=> Acyl carrier protein + Acyl-Phosphates  (system)
   Genes: WP_015514044.1